One subsystem of KBase model GCF_000006725.1, a genome-scale metabolic model of Xylella fastidiosa 9a5c: 8 reactions and 8 genes.
The model file names no subsystems; reactions are grouped by the subsystem or pathway that their identifiers have in BiGG, VMH, KEGG or MetaCyc, so a group may be only a fragment of its pathway.

1. (S)-Malate:(acceptor) oxidoreductase, EC 1.1.5.4
   FAD + H+ + L-Malate ⇌ Oxaloacetate + FADH2  (cytosol)
   Genes: XF_RS04040
   KEGG R01257

2. (S)-Lactate:ferricytochrome-c 2-oxidoreductase, EC 1.1.2.3
   2 Cytochrome c3+ + L-Lactate ⇌ Pyruvate + 2 H+ + 2 Cytochrome c2+  (cytosol)
   Genes: XF_RS12095 and XF_RS09550
   KEGG R00196

3. (R)-Lactate:ferricytochrome-c 2-oxidoreductase, EC 1.1.2.4
   2 Cytochrome c3+ + D-Lactate ⇌ Pyruvate + 2 H+ + 2 Cytochrome c2+  (cytosol)
   Genes: XF_RS01485
   KEGG R00197

4. ATP:pyruvate,water phosphotransferase, EC 2.7.9.2
   H2O + ATP + Pyruvate → Phosphate + AMP + Phosphoenolpyruvate + 3 H+  (cytosol)
   Genes: XF_RS05330
   KEGG R00199

5. (R)-Lactate:NAD+ oxidoreductase, EC 1.1.1.28
   NAD + D-Lactate ⇌ NADH + Pyruvate + H+  (cytosol)
   Genes: XF_RS01485
   KEGG R00704

6. (S)-Malate:NADP+ oxidoreductase(oxaloacetate-decarboxylating), EC 1.1.1.40
   NADP + L-Malate → NADPH + CO2 + Pyruvate  (cytosol)
   Genes: XF_RS04185
   KEGG R00216

7. (R)-S-Lactoylglutathione hydrolase, EC 3.1.2.6
   H2O + (R)-S-Lactoylglutathione → GSH + H+ + D-Lactate  (cytosol)
   Genes: XF_RS09370
   KEGG R01736

8. (R)-S-Lactoylglutathione methylglyoxal-lyase (isomerizing), EC 4.4.1.5
   (R)-S-Lactoylglutathione ⇌ GSH + 2-Oxopropanal  (cytosol)
   Genes: XF_RS05880
   KEGG R02530

Subsystem: Pyruvate metabolism